A KEGG organism pathway
Organism: Enterobacter cloacae ECNIH2 (Prokaryotes > Bacteria > Enterobacteria > Enterobacter)
The steps and any description are KEGG's general ones. This genome's genes are matched to them by orthology.

## Reactions
O-1-Alk-1-enyl-2-acyl-sn-glycero-3-phosphoethanolamine => 1-(1-Alkenyl)-sn-glycero-3-phosphoethanolamine. O-1-Alk-1-enyl-2-acyl-sn-glycero-3-phosphoethanolamine + H2O <=> 1-(1-Alkenyl)-sn-glycero-3-phosphoethanolamine + Carboxylate (R07379, EC 3.1.1.4). Catalysed by phospholipase A1/A2: ECNIH2_01595.
1-Radyl-2-acyl-sn-glycero-3-phosphocholine => 1-Organyl-2-lyso-sn-glycero-3-phosphocholine. 1-Radyl-2-acyl-sn-glycero-3-phosphocholine + H2O <=> 1-Organyl-2-lyso-sn-glycero-3-phosphocholine + Carboxylate (R07387, EC 3.1.1.4). Catalysed by phospholipase A1/A2: ECNIH2_01595.

This pathway is Ether lipid metabolism - Enterobacter cloacae ECNIH2.
KEGG pathway ecle00565
Class: Metabolism > Lipid metabolism
